Peptidoglycan biosynthesis in Staphylococcus haemolyticus
Subsystem of 1283.980 (emmamglass/PATHGENN), a genome-scale metabolic model of Staphylococcus haemolyticus. It holds 9 reactions and 10 genes.
The model file names no subsystems; reactions are grouped by the subsystem or pathway that their identifiers have in BiGG, VMH, KEGG or MetaCyc, so a group may be only a fragment of its pathway.
Identifiers like shh:ShL2_01373 are KEGG genes, often of other species, which seem to stand in for this genome's matching genes.

1. Undecaprenyl-diphosphate phosphohydrolase, EC 3.6.1.27
   Bactoprenyl diphosphate + H2O => Undecaprenylphosphate + Phosphate + 2 H+  (cytosol)
   Genes: shh:ShL2_01373 or sha:SH2210 or pce:PECL_1186

2. Udpmurac(Oyl-L-Ala-D-Gamma-Glu-L-Lys-D-Ala-D-Ala):Undecaprenyl-Phosphate Phospho-N-Acetylmuramoyl-Pentapeptide-Transferase, EC 2.7.8.13
   UDPMurAc(oyl-L-Ala-D-gamma-Glu-L-Lys-D-Ala-D-Ala) + Undecaprenylphosphate <=> MurAc(oyl-L-Ala-D-gamma-Glu-L-Lys-D-Ala-D-Ala)-diphospho- undecaprenol + UMP  (cytosol)
   Genes: sha:SH1733

3. Udp-N-Acetylmuramoyl-L-Alanyl-Gamma-D-Glutamyl-Meso-2,6-Diaminopimeloyl-D-Alanyl-D-Alanine:Undecaprenyl-Phosphate Phospho-N-Acetylmuramoyl-Pentapeptide-Transferase, EC 2.7.8.13
   UDP-N-acetylmuramoyl-L-alanyl-D-glutamyl-6-carboxy-L-lysyl-D-alanyl- D-alanine + Undecaprenylphosphate <=> UMP + Undecaprenyl-diphospho-N-acetylmuramoyl-L-alanyl-D-glutamyl-meso-2-6-diaminopimeloyl-D-alanyl-D-alanine  (cytosol)
   Genes: sha:SH1733

4. Udp-N-Acetyl-D-Glucosamine:Undecaprenyl-Diphospho-N-Acetylmuramoyl-L-Alanyl-Gamma-D-Glutamyl-Meso-2,6-Diaminopimeloyl-D-Alanyl-D-Alanine 4-Beta-N-Acetylglucosaminlytransferase, EC 2.4.1.227
   Undecaprenyl-diphospho-N-acetylmuramoyl-L-alanyl-D-glutamyl-meso-2-6-diaminopimeloyl-D-alanyl-D-alanine + UDP-N-acetylglucosamine <=> Undecaprenyl-diphospho-N-acetylmuramoyl--N-acetylglucosamine-L-ala-D-glu-meso-2-6-diaminopimeloyl-D-ala-D-ala + UDP  (cytosol)
   Genes: sha:SH1488

5. Udp-N-Acetyl-D-Glucosamine:N-Acetyl-Alpha-D-Muramyl(Oyl-L-Ala-Gamma-D-Glu-L-Lys-D-Ala-D-Ala)-Diphosphoundecaprenol 4-Beta-N-Acetylglucosaminlytransferase, EC 2.4.1.227
   MurAc(oyl-L-Ala-D-gamma-Glu-L-Lys-D-Ala-D-Ala)-diphospho- undecaprenol + UDP-N-acetylglucosamine <=> Undecaprenyl-diphospho-N-acetylmuramoyl-(N-acetylglucosamine)-L-alanyl-gamma-D-glutamyl-L-lysyl-D-alanyl-D-alanine + UDP  (cytosol)
   Genes: sha:SH1488

6. Udp-N-Acetylmuramoyl-L-Alanyl-D-Glutamate:L-Lysine Gamma-Ligase (Adp-Forming), EC 6.3.2.7
   ATP + L-Lysine + UDP-N-acetylmuramoyl-L-alanyl-D-glutamate => UDP-N-acetylmuramoyl-L-alanyl-D-glutamyl-L-lysine + ADP + Phosphate + H+  (cytosol)
   Genes: sha:SH1941

7. Udp-N-Acetylmuramoyl-L-Alanyl-D-Glutamyl-L-Lysine:Alanyl-D-Alanine Ligase (Adp-Forming), EC 6.3.2.10
   UDP-N-acetylmuramoyl-L-alanyl-D-glutamyl-L-lysine + ATP + Ala-Ala <=> UDP-N-acetylmuramoyl-L-alanyl-D-glutamyl-L-lysyl-D-alanyl-D-alanine + ADP + Phosphate + H+  (cytosol)
   Genes: halk:CUU95_12670 or dsf:UWK_01734 or sha:SH0955 or slac:SKTS_14590

8. UDP-N-acetylmuramoyl-L-alanyl-D-glutamate:L-lysine ligase, EC 6.3.2.7
   ATP + L-Lysine + UDP-N-acetylmuramoyl-L-alanyl-D-glutamate => UDP-N-acetylmuramoyl-L-alanyl-gamma-D-glutamyl-L-lysine + ADP + Phosphate + H+  (cytosol)

9. UDP-N-acetylmuramoyl-L-alanyl-D-glutamyl-L-lysine:alanyl-D-alanine, EC 6.3.2.10
   ATP + Ala-Ala + UDP-N-acetylmuramoyl-L-alanyl-gamma-D-glutamyl-L-lysine => UDPMurAc(oyl-L-Ala-D-gamma-Glu-L-Lys-D-Ala-D-Ala) + ADP + Phosphate + H+  (cytosol)

Genes: shh:ShL2_01373, sha:SH2210, pce:PECL_1186, sha:SH1488, sha:SH1733, halk:CUU95_12670, dsf:UWK_01734, sha:SH0955, slac:SKTS_14590, sha:SH1941